Cardiolipin Biosynthesis CL(16:0/18:1(8Z)/20:4(5Z,8Z,11Z,14Z)/16:0) (SMP0206166)

Organism: Homo sapiens
Category: Metabolic

Reactions among these elements:
1. Dihydroxyacetone phosphate + NADH => Glycerol 3-phosphate + NAD; catalysed by Glycerol-3-phosphate dehydrogenase [NAD(+)], cytoplasmic (GPD1)

Proteins:
Glycerol-3-phosphate dehydrogenase [NAD(+)], cytoplasmic (GPD1, P21695); 1-Acyl-sn-glycerol-3-phosphate acyltransferase epsilon (AGPAT5, Q9NUQ2); Phosphatidate cytidylyltransferase 2 (CDS2, O95674); CDP-diacylglycerol--glycerol-3-phosphate 3-phosphatidyltransferase, mitochondrial (PGS1, Q32NB8); Phosphatidylglycerophosphatase and protein-tyrosine phosphatase 1 (PTPMT1, Q8WUK0); Cardiolipin synthase (CRLS1, Q9UJA2); Glycerol-3-phosphate acyltransferase

Genes in the diagram:
GPAM

Metabolites:
CDP-DG(20:4(5Z,8Z,11Z,14Z)/16:0); Coenzyme A; Cytidine monophosphate; Cytidine triphosphate; Dihydroxyacetone phosphate; Glycerol 3-phosphate; Hydrogen Ion; LysoPA(16:0/0:0); NAD; NADH; PG(16:0/16:0); Phosphate; Pyrophosphate; Water

Description:
Cardiolipin (CL) is an important component of the inner mitochondrial membrane where it constitutes about 20% of the total lipid composition. It is essential for the optimal function of numerous enzymes that are involved in mitochondrial energy metabolism (Wikipedia). Cardiolipin biosynthesis occurs mainly in the mitochondria, but there also exists an alternative synthesis route for CDP-diacylglycerol that takes place in the endoplasmic reticulum. This second route may supplement this pathway. All membrane-localized enzymes are coloured dark green in the image. First, dihydroxyacetone phosphate (or glycerone phosphate) from glycolysis is used by the cytosolic enzyme glycerol-3-phosphate dehydrogenase [NAD(+)] to synthesize sn-glycerol 3-phosphate. Second, the mitochondrial outer membrane enzyme glycerol-3-phosphate acyltransferase esterifies an acyl-group to the sn-1 position of sn-glycerol 3-phosphate to form 1-acyl-sn-glycerol 3-phosphate (lysophosphatidic acid or LPA). Third, the enzyme 1-acyl-sn-glycerol-3-phosphate acyltransferase converts LPA into phosphatidic acid (PA or 1,2-diacyl-sn-glycerol 3-phosphate) by esterifying an acyl-group to the sn-2 position of the glycerol backbone. PA is then transferred to the inner mitochondrial membrane to continue cardiolipin synthesis. Fourth, magnesium-dependent phosphatidate cytidylyltransferase catalyzes the conversion of PA into CDP-diacylglycerol. Fifth, CDP-diacylglycerol--glycerol-3-phosphate 3-phosphatidyltransferase synthesizes phosphatidylglycerophosphate (PGP). Sixth, phosphatidylglycerophosphatase and protein-tyrosine phosphatase dephosphorylates PGP to form phosphatidylglycerol (PG). Last, cardiolipin synthase catalyzes the synthesis of cardiolipin by transferring a phosphatidyl group from a second CDP-diacylglycerol to PG. It requires a divalent metal cation cofactor.

References:
PMID 16678169, PMID 21173190, PMID 22409430, PMID 18238778, PMID 16460752, PMID 24549054, PMID 7772607, PMID 14702039, PMID 17974005